Carbon metabolism - Sulfitobacter dubius
KEGG pathway sdub01200
Organism: Sulfitobacter dubius (Prokaryotes > Bacteria > Alphaproteobacteria > Sulfitobacter)
Genes are placed on KEGG's reference pathway by orthology. The organism may not use every step.
Only part of this genome's gene assignments is listed here.
Class: Pathway map

Carbon metabolism is the most basic aspect of life. This map presents an overall view of central carbon metabolism, where the number of carbons is shown for each compound denoted by a circle, excluding a cofactor (CoA, CoM, THF, or THMPT) that is replaced by an asterisk. The map contains carbon utilization pathways of glycolysis (map00010), pentose phosphate pathway (map00030), and citrate cycle (map00020), and six known carbon fixation pathways (map00710 and map00720) as well as some pathways of methane metabolism (map00680). The six carbon fixation pathways are: (1) reductive pentose phosphate cycle (Calvin cycle) in plants and cyanobacteria that perform oxygenic photosynthesis, (2) reductive citrate cycle in photosynthetic green sulfur bacteria and some chemolithoautotrophs, (3) 3-hydroxypropionate bi-cycle in photosynthetic green nonsulfur bacteria, two variants of 4-hydroxybutyrate pathways in Crenarchaeota called (4) hydroxypropionate-hydroxybutyrate cycle and (5) dicarboxylate-hydroxybutyrate cycle, and (6) reductive acetyl-CoA pathway in methanogenic bacteria.

Pentose phosphate pathway (Pentose phosphate cycle) (module M00004, complete in this genome)
(1) beta-D-Glucose 6-phosphate => D-Glucono-1,5-lactone 6-phosphate. beta-D-Glucose 6-phosphate + NADP+ <=> D-Glucono-1,5-lactone 6-phosphate + NADPH + H+ (R02736, EC 1.1.1.363, 1.1.1.49). Catalysed by glucose-6-phosphate 1-dehydrogenase: zwf (R1T39_03715), zwf (R1T39_13370). Alternatively: beta-D-Glucose 6-phosphate + NAD+ <=> D-Glucono-1,5-lactone 6-phosphate + NADH + H+ (R10907, EC 1.1.1.363). Catalysed by glucose-6-phosphate 1-dehydrogenase: zwf.
(2) D-Glucono-1,5-lactone 6-phosphate => 6-Phospho-D-gluconate. D-Glucono-1,5-lactone 6-phosphate + H2O <=> 6-Phospho-D-gluconate (R02035, EC 3.1.1.31). Catalysed by 6-phosphogluconolactonase: pgl (R1T39_03710).
(3) 6-Phospho-D-gluconate => D-Ribulose 5-phosphate. 6-Phospho-D-gluconate + NADP+ <=> D-Ribulose 5-phosphate + CO2 + NADPH + H+ (R01528, EC 1.1.1.44). Catalysed by 6-phosphogluconate dehydrogenase: gndA (R1T39_15665). Alternatively: 6-Phospho-D-gluconate + NAD+ <=> D-Ribulose 5-phosphate + CO2 + NADH + H+ (R10221, EC 1.1.1.343). Catalysed by 6-phosphogluconate dehydrogenase: gndA.
(4) D-Ribulose 5-phosphate <=> D-Xylulose 5-phosphate (R01529, EC 5.1.3.1). Catalysed by ribulose-phosphate 3-epimerase: rpe (R1T39_13575).
(5) From the product of step 3: D-Ribulose 5-phosphate <=> D-Ribose 5-phosphate. D-Ribose 5-phosphate <=> D-Ribulose 5-phosphate (R01056, EC 5.3.1.6). Catalysed by ribose 5-phosphate isomerase A: rpiA (R1T39_06055); ribose 5-phosphate isomerase B: rpiB (R1T39_01995).
(6) D-Ribose 5-phosphate + D-Xylulose 5-phosphate <=> Sedoheptulose 7-phosphate + D-Glyceraldehyde 3-phosphate. Sedoheptulose 7-phosphate + D-Glyceraldehyde 3-phosphate <=> D-Ribose 5-phosphate + D-Xylulose 5-phosphate (R01641, EC 2.2.1.1). Catalysed by transketolase: R1T39_04395, R1T39_04400.
(7) Sedoheptulose 7-phosphate + D-Glyceraldehyde 3-phosphate <=> D-Erythrose 4-phosphate + D-Fructose 6-phosphate (R08575, EC 2.2.1.2). Catalysed by transaldolase: fsa (R1T39_07400).
(8) D-Erythrose 4-phosphate + D-Xylulose 5-phosphate <=> D-Fructose 6-phosphate + D-Glyceraldehyde 3-phosphate. D-Fructose 6-phosphate + D-Glyceraldehyde 3-phosphate <=> D-Erythrose 4-phosphate + D-Xylulose 5-phosphate (R01067, EC 2.2.1.1). Catalysed by transketolase: R1T39_04395, R1T39_04400.
(9) D-Fructose 6-phosphate <=> alpha-D-Glucose 6-phosphate. alpha-D-Glucose 6-phosphate <=> D-Fructose 6-phosphate (R13199, EC 5.3.1.9). Catalysed by glucose-6-phosphate isomerase: pgi (R1T39_03705).
(10) alpha-D-Glucose 6-phosphate <=> beta-D-Glucose 6-phosphate (R02739, EC 5.3.1.9). Catalysed by glucose-6-phosphate isomerase: pgi.

Ethylmalonyl pathway (module M00373, complete in this genome)
(1) Acetyl-CoA <=> Acetoacetyl-CoA. 2 Acetyl-CoA <=> CoA + Acetoacetyl-CoA (R00238, EC 2.3.1.9). Catalysed by acetyl-CoA C-acetyltransferase: R1T39_08010, R1T39_09310, R1T39_12340.
(2) Acetoacetyl-CoA <=> (R)-3-Hydroxybutanoyl-CoA. (R)-3-Hydroxybutanoyl-CoA + NADP+ <=> Acetoacetyl-CoA + NADPH + H+ (R01977, EC 1.1.1.36). Catalysed by acetoacetyl-CoA reductase: phbB (R1T39_08015).
(3) (R)-3-Hydroxybutanoyl-CoA <=> Crotonoyl-CoA. Reaction R03027.
(4) Crotonoyl-CoA => (2S)-Ethylmalonyl-CoA. (2S)-Ethylmalonyl-CoA + NADP+ <=> Crotonoyl-CoA + CO2 + NADPH + H+ (R09291, EC 1.3.1.85). Catalysed by crotonyl-CoA carboxylase/reductase: ccrA (R1T39_14875).
(5) (2S)-Ethylmalonyl-CoA <=> (2R)-Ethylmalonyl-CoA (R09979, EC 5.1.99.1). Catalysed by methylmalonyl-CoA/ethylmalonyl-CoA epimerase: mce (R1T39_12760).
(6) (2R)-Ethylmalonyl-CoA => (2S)-Methylsuccinyl-CoA. Reaction R09292.
(7) (2S)-Methylsuccinyl-CoA => 2-Methylfumaryl-CoA. Reaction R09293.
(8) 2-Methylfumaryl-CoA <=> L-erythro-3-Methylmalyl-CoA. L-erythro-3-Methylmalyl-CoA <=> 2-Methylfumaryl-CoA + H2O (R05076, EC 4.2.1.148). Catalysed by 2-methylfumaryl-CoA hydratase: R1T39_14790.
(9) L-erythro-3-Methylmalyl-CoA <=> Propanoyl-CoA + Glyoxylate. Propanoyl-CoA + Glyoxylate <=> L-erythro-3-Methylmalyl-CoA (R00934, EC 4.1.3.24). Catalysed by malyl-CoA/(S)-citramalyl-CoA lyase: R1T39_09450.
(10) Glyoxylate <=> L-Malyl-CoA. L-Malyl-CoA <=> Acetyl-CoA + Glyoxylate (R00473, EC 4.1.3.24). Catalysed by malyl-CoA/(S)-citramalyl-CoA lyase: R1T39_09450.
(11) L-Malyl-CoA => (S)-Malate. Reaction R10612.
(12) From the product of step 9: Propanoyl-CoA => (S)-Methylmalonyl-CoA. Reaction R01859.
(13) (S)-Methylmalonyl-CoA => (R)-Methylmalonyl-CoA. (R)-Methylmalonyl-CoA <=> (S)-Methylmalonyl-CoA (R02765, EC 5.1.99.1). Catalysed by methylmalonyl-CoA/ethylmalonyl-CoA epimerase: mce.
(14) (R)-Methylmalonyl-CoA <=> Succinyl-CoA (R00833, EC 5.4.99.2). Catalysed by methylmalonyl-CoA mutase: scpA (R1T39_06645).

Glycolysis, core module involving three-carbon compounds (module M00002, complete in this genome)
(1) Glycerone phosphate <=> D-Glyceraldehyde 3-phosphate. D-Glyceraldehyde 3-phosphate <=> Glycerone phosphate (R01015, EC 5.3.1.1). Catalysed by triosephosphate isomerase (TIM): tpiA (R1T39_05130).
(2) D-Glyceraldehyde 3-phosphate <=> 3-Phospho-D-glyceroyl phosphate. D-Glyceraldehyde 3-phosphate + Orthophosphate + NAD+ <=> 3-Phospho-D-glyceroyl phosphate + NADH + H+ (R01061, EC 1.2.1.12). Catalysed by glyceraldehyde 3-phosphate dehydrogenase (phosphorylating): gap (R1T39_01955), gap (R1T39_01965), gap (R1T39_14665).
(3) 3-Phospho-D-glyceroyl phosphate <=> 3-Phospho-D-glycerate. ATP + 3-Phospho-D-glycerate <=> ADP + 3-Phospho-D-glyceroyl phosphate (R01512, EC 2.7.2.3). Catalysed by phosphoglycerate kinase: R1T39_01840.
(4) 3-Phospho-D-glycerate <=> 2-Phospho-D-glycerate. 2-Phospho-D-glycerate <=> 3-Phospho-D-glycerate (R01518, EC 5.4.2.12). Catalysed by 2,3-bisphosphoglycerate-independent phosphoglycerate mutase: gpmI (R1T39_09850).
(5) 2-Phospho-D-glycerate <=> Phosphoenolpyruvate. 2-Phospho-D-glycerate <=> Phosphoenolpyruvate + H2O (R00658, EC 4.2.1.11). Catalysed by enolase 1/2/3: eno (R1T39_02605).
(6) Phosphoenolpyruvate => Pyruvate. ATP + Pyruvate <=> ADP + Phosphoenolpyruvate (R00200, EC 2.7.1.40). Catalysed by pyruvate kinase: pyk (R1T39_09410).

Citrate cycle, second carbon oxidation, 2-oxoglutarate => oxaloacetate (module M00011, complete in this genome)
(1) 2-Oxoglutarate + Enzyme N6-(lipoyl)lysine => [Dihydrolipoyllysine-residue succinyltransferase] S-succinyldihydrolipoyllysine. Reaction R00621 then R03316 or R01700.
(2) [Dihydrolipoyllysine-residue succinyltransferase] S-succinyldihydrolipoyllysine => Succinyl-CoA + Enzyme N6-(dihydrolipoyl)lysine. Succinyl-CoA + Enzyme N6-(dihydrolipoyl)lysine <=> CoA + [Dihydrolipoyllysine-residue succinyltransferase] S-succinyldihydrolipoyllysine (R02570, EC 2.3.1.61). Catalysed by 2-oxoglutarate dehydrogenase E2 component (dihydrolipoamide succinyltransferase): odhB (R1T39_14755).
(3) Enzyme N6-(dihydrolipoyl)lysine => Enzyme N6-(lipoyl)lysine. Enzyme N6-(dihydrolipoyl)lysine + NAD+ <=> Enzyme N6-(lipoyl)lysine + NADH + H+ (R07618, EC 1.8.1.4). Catalysed by dihydrolipoyl dehydrogenase: lpdA (R1T39_01895), lpdA (R1T39_14735).
(4) Succinyl-CoA <=> Succinate. ATP + Succinate + CoA <=> ADP + Orthophosphate + Succinyl-CoA (R00405, EC 6.2.1.5). Catalysed by succinyl-CoA synthetase alpha subunit: sucD (R1T39_14765); succinyl-CoA synthetase beta subunit: sucC (R1T39_14785).
(5) Succinate <=> Fumarate. Quinone + Succinate <=> Hydroquinone + Fumarate (R02164, EC 1.3.5.1). Catalysed by succinate dehydrogenase flavoprotein subunit: sdhA (R1T39_14835); succinate dehydrogenase iron-sulfur subunit: R1T39_14845; succinate dehydrogenase cytochrome b subunit: sdhC (R1T39_14825); succinate dehydrogenase membrane anchor subunit: sdhD (R1T39_14830).
(6) Fumarate <=> (S)-Malate. (S)-Malate <=> Fumarate + H2O (R01082, EC 4.2.1.2). Catalysed by fumarate hydratase, class II: fumC (R1T39_02915).
(7) (S)-Malate <=> Oxaloacetate. (S)-Malate + NAD+ <=> Oxaloacetate + NADH + H+ (R00342, EC 1.1.1.37). Catalysed by malate dehydrogenase: mdh (R1T39_14820).

Entner-Doudoroff pathway, glucose-6P => glyceraldehyde-3P + pyruvate (module M00008, complete in this genome)
(1) beta-D-Glucose 6-phosphate => D-Glucono-1,5-lactone 6-phosphate. Reaction R02736 (zwf), as in step 1 of module M00004.
(2) D-Glucono-1,5-lactone 6-phosphate => 6-Phospho-D-gluconate. Reaction R02035 (pgl), as in step 2 of module M00004.
(3) 6-Phospho-D-gluconate => 2-Dehydro-3-deoxy-6-phospho-D-gluconate. 6-Phospho-D-gluconate <=> 2-Dehydro-3-deoxy-6-phospho-D-gluconate + H2O (R02036, EC 4.2.1.12). Catalysed by phosphogluconate dehydratase: edd (R1T39_13375).
(4) 2-Dehydro-3-deoxy-6-phospho-D-gluconate <=> D-Glyceraldehyde 3-phosphate + Pyruvate (R05605, EC 4.1.2.14). Catalysed by 2-dehydro-3-deoxyphosphogluconate aldolase / (4S)-4-hydroxy-2-oxoglutarate aldolase: eda (R1T39_13380).

Glycine cleavage system (module M00621, complete in this genome)
(1) Glycine + Lipoylprotein <=> [Protein]-S8-aminomethyldihydrolipoyllysine + CO2 (R03425, EC 1.4.4.2). Catalysed by glycine cleavage system P protein (glycine dehydrogenase): gcvP (R1T39_12975).
(2) [Protein]-S8-aminomethyldihydrolipoyllysine + Tetrahydrofolate <=> Dihydrolipoylprotein + 5,10-Methylenetetrahydrofolate + Ammonia (R04125, EC 2.1.2.10). Catalysed by glycine cleavage system T protein (aminomethyltransferase): gcvT (R1T39_12965).
(3) Dihydrolipoylprotein => Lipoylprotein. Dihydrolipoylprotein + NAD+ <=> Lipoylprotein + NADH + H+ (R03815, EC 1.8.1.4). Catalysed by dihydrolipoyl dehydrogenase: lpdA.
(4) From the substrate of step 2: Glycine + Tetrahydrofolate => Ammonia + 5,10-Methylenetetrahydrofolate. Glycine + Tetrahydrofolate + NAD+ <=> 5,10-Methylenetetrahydrofolate + Ammonia + CO2 + NADH + H+ (R01221, EC 1.4.1.27). Catalysed by glycine cleavage system P protein (glycine dehydrogenase): gcvP; dihydrolipoyl dehydrogenase: lpdA; glycine cleavage system T protein (aminomethyltransferase): gcvT; glycine cleavage system H protein: gcvH (R1T39_12970).

Citrate cycle, first carbon oxidation, oxaloacetate => 2-oxoglutarate (module M00010, complete in this genome)
(1) Oxaloacetate + Acetyl-CoA <=> Citrate. Citrate + CoA <=> Acetyl-CoA + H2O + Oxaloacetate (R00351, EC 2.3.3.1). Catalysed by citrate synthase: R1T39_02215.
(2) Citrate => Isocitrate. Citrate <=> cis-Aconitate + H2O (R01325, EC 4.2.1.3). Catalysed by aconitate hydratase A / 2-methylisocitrate dehydratase: acnA (R1T39_00985). Then: Isocitrate <=> cis-Aconitate + H2O (R01900, EC 4.2.1.3). Catalysed by aconitate hydratase A / 2-methylisocitrate dehydratase: acnA. Alternatively: Citrate <=> Isocitrate (R01324, EC 4.2.1.3). Catalysed by aconitate hydratase A / 2-methylisocitrate dehydratase: acnA.
(3) Isocitrate => 2-Oxoglutarate. Reaction R01899 then R00268 or R00267 or R00709.

CAM (Crassulacean acid metabolism), light (module M00169, complete in this genome)
(1) (S)-Malate <=> Pyruvate + CO2. (S)-Malate + NADP+ <=> Pyruvate + CO2 + NADPH + H+ (R00216, EC 1.1.1.40). Catalysed by malate dehydrogenase (oxaloacetate-decarboxylating)(NADP+): R1T39_07630, R1T39_10705.
(2) Pyruvate => Phosphoenolpyruvate. ATP + Pyruvate + Orthophosphate <=> AMP + Phosphoenolpyruvate + Diphosphate (R00206, EC 2.7.9.1). Catalysed by pyruvate, orthophosphate dikinase: R1T39_05920.

Reductive pentose phosphate cycle (Calvin cycle) (module M00165, partly present)
(1) CO2 + D-Ribulose 1,5-bisphosphate => 3-Phospho-D-glycerate. Reaction R00024.
(2) 3-Phospho-D-glycerate <=> 3-Phospho-D-glyceroyl phosphate. Reaction R01512 (R1T39_01840), as in step 3 of module M00002.
(3) 3-Phospho-D-glyceroyl phosphate <=> D-Glyceraldehyde 3-phosphate. Reaction R01061 (gap), as in step 2 of module M00002.
(4) D-Glyceraldehyde 3-phosphate <=> Glycerone phosphate. Reaction R01015 (tpiA), as in step 1 of module M00002.
(5) D-Glyceraldehyde 3-phosphate + Glycerone phosphate <=> D-Fructose 1,6-bisphosphate. D-Fructose 1,6-bisphosphate <=> Glycerone phosphate + D-Glyceraldehyde 3-phosphate (R01068, EC 4.1.2.13). Catalysed by fructose-bisphosphate aldolase, class I: R1T39_02900.
(6) D-Fructose 1,6-bisphosphate => D-Fructose 6-phosphate. D-Fructose 1,6-bisphosphate + H2O <=> D-Fructose 6-phosphate + Orthophosphate (R00762, EC 3.1.3.11). Catalysed by fructose-1,6-bisphosphatase II / sedoheptulose-1,7-bisphosphatase: glpX (R1T39_06085).
(7) D-Fructose 6-phosphate + D-Glyceraldehyde 3-phosphate <=> D-Erythrose 4-phosphate + D-Xylulose 5-phosphate. Reaction R01067 (R1T39_04395, R1T39_04400), as in step 8 of module M00004.
(8) D-Erythrose 4-phosphate + Glycerone phosphate => Sedoheptulose 1,7-bisphosphate. Sedoheptulose 1,7-bisphosphate <=> Glycerone phosphate + D-Erythrose 4-phosphate (R01829, EC 4.1.2.13). Catalysed by fructose-bisphosphate aldolase, class I: R1T39_02900.
(9) From the product of step 7: D-Erythrose 4-phosphate + D-Fructose 6-phosphate <=> Sedoheptulose 7-phosphate + D-Glyceraldehyde 3-phosphate. Reaction R08575 (fsa), as in step 7 of module M00004.
(10) From the product of step 8: Sedoheptulose 1,7-bisphosphate => Sedoheptulose 7-phosphate. Sedoheptulose 1,7-bisphosphate + H2O <=> Sedoheptulose 7-phosphate + Orthophosphate (R01845, EC 3.1.3.11, 3.1.3.37). Catalysed by fructose-1,6-bisphosphatase II / sedoheptulose-1,7-bisphosphatase: glpX.
(11) Sedoheptulose 7-phosphate + D-Glyceraldehyde 3-phosphate <=> D-Ribose 5-phosphate + D-Xylulose 5-phosphate. Reaction R01641 (R1T39_04395, R1T39_04400), as in step 6 of module M00004.
(12) D-Ribose 5-phosphate <=> D-Ribulose 5-phosphate. Reaction R01056 (rpiA, rpiB), as in step 5 of module M00004.
(13) From the product of step 11: D-Xylulose 5-phosphate <=> D-Ribulose 5-phosphate. Reaction R01529 (rpe), as in step 4 of module M00004.
(14) D-Ribulose 5-phosphate => D-Ribulose 1,5-bisphosphate. Reaction R01523.

Serine biosynthesis, glycerate-3P => serine (module M00020, partly present)
(1) 3-Phospho-D-glycerate => 3-Phosphonooxypyruvate. Reaction R01513.
(2) 3-Phosphonooxypyruvate => O-Phospho-L-serine. O-Phospho-L-serine + 2-Oxoglutarate <=> 3-Phosphonooxypyruvate + L-Glutamate (R04173, EC 2.6.1.52). Catalysed by phosphoserine aminotransferase: R1T39_10350.
(3) O-Phospho-L-serine => L-Serine. O-Phospho-L-serine + H2O <=> L-Serine + Orthophosphate (R00582, EC 3.1.3.3). Catalysed by phosphoserine phosphatase: serB (R1T39_10345).

Further reactions
- Acetyl-CoA => Malonyl-CoA. ATP + Acetyl-CoA + HCO3- <=> ADP + Orthophosphate + Malonyl-CoA (R00742, EC 6.4.1.2). Catalysed by acetyl-CoA carboxylase carboxyl transferase subunit beta: accD (R1T39_09805).
- 3-Hydroxypropionyl-CoA => Propenoyl-CoA. 3-Hydroxypropionyl-CoA <=> Propenoyl-CoA + H2O (R03045, EC 4.2.1.17). Catalysed by 3-hydroxyacyl-CoA dehydrogenase / enoyl-CoA hydratase / 3-hydroxybutyryl-CoA epimerase: R1T39_07580.
- (3S)-Citramalyl-CoA <=> Acetyl-CoA + Pyruvate (R00237, EC 4.1.3.25). Catalysed by malyl-CoA/(S)-citramalyl-CoA lyase: R1T39_09450.
- Crotonoyl-CoA <=> (S)-3-Hydroxybutanoyl-CoA. (S)-3-Hydroxybutanoyl-CoA <=> Crotonoyl-CoA + H2O (R03026, EC 4.2.1.17). Catalysed by 3-hydroxyacyl-CoA dehydrogenase / enoyl-CoA hydratase / 3-hydroxybutyryl-CoA epimerase: R1T39_07580.
- (S)-3-Hydroxybutanoyl-CoA <=> Acetoacetyl-CoA. (S)-3-Hydroxybutanoyl-CoA + NAD+ <=> Acetoacetyl-CoA + NADH + H+ (R01975, EC 1.1.1.35). Catalysed by 3-hydroxyacyl-CoA dehydrogenase / enoyl-CoA hydratase / 3-hydroxybutyryl-CoA epimerase: R1T39_07580.
- alpha-D-Glucose => alpha-D-Glucose 6-phosphate. ATP + alpha-D-Glucose <=> ADP + alpha-D-Glucose 6-phosphate (R01786, EC 2.7.1.2). Catalysed by glucokinase: R1T39_15390.
- Hydrogen peroxide => Oxygen. 2 Hydrogen peroxide <=> Oxygen + 2 H2O (R00009, EC 1.11.1.6). Catalysed by catalase: R1T39_03960, R1T39_17550.
- Glycine => L-Serine. 5,10-Methylenetetrahydrofolate + Glycine + H2O <=> Tetrahydrofolate + L-Serine (R00945, EC 2.1.2.1). Catalysed by glycine hydroxymethyltransferase: glyA (R1T39_07670).
- Acetate => Acetyl-CoA. ATP + Acetate + CoA <=> AMP + Diphosphate + Acetyl-CoA (R00235, EC 6.2.1.1). Catalysed by acetyl-CoA synthetase: acs (R1T39_00690), R1T39_05425.
- Formate + Tetrahydrofolate => 10-Formyltetrahydrofolate. Tetrahydrofolate + Formate + ATP <=> ADP + Orthophosphate + 10-Formyltetrahydrofolate (R00943, EC 6.3.4.3). Catalysed by formate--tetrahydrofolate ligase: R1T39_07295.
- 10-Formyltetrahydrofolate => 5,10-Methenyltetrahydrofolate. 5,10-Methenyltetrahydrofolate + H2O <=> 10-Formyltetrahydrofolate + H+ (R01655, EC 3.5.4.9). Catalysed by methylenetetrahydrofolate dehydrogenase (NADP+) / methenyltetrahydrofolate cyclohydrolase: folD (R1T39_07290).
- 5,10-Methenyltetrahydrofolate => 5,10-Methylenetetrahydrofolate. 5,10-Methylenetetrahydrofolate + NADP+ <=> 5,10-Methenyltetrahydrofolate + NADPH (R01220, EC 1.5.1.5). Catalysed by methylenetetrahydrofolate dehydrogenase (NADP+) / methenyltetrahydrofolate cyclohydrolase: folD.
- 3-Oxopropanoate => Acetyl-CoA. 3-Oxopropanoate + CoA + NAD+ <=> Acetyl-CoA + CO2 + NADH + H+ (R00705, EC 1.2.1.18, 1.2.1.27). Catalysed by malonate-semialdehyde dehydrogenase (acetylating) / methylmalonate-semialdehyde dehydrogenase: R1T39_01935.
- 3-Oxopropanoate => Acetyl-CoA. 3-Oxopropanoate + CoA + NADP+ <=> Acetyl-CoA + CO2 + NADPH + H+ (R00706, EC 1.2.1.18). Catalysed by malonate-semialdehyde dehydrogenase (acetylating) / methylmalonate-semialdehyde dehydrogenase: R1T39_01935.
- Trimethylamine => 2-(Methylthio)ethanesulfonate. Trimethylamine + Coenzyme M <=> 2-(Methylthio)ethanesulfonate + Dimethylamine (R09124, EC 2.1.1.250). Catalysed by trimethylamine---corrinoid protein Co-methyltransferase: R1T39_03975.
- L-Serine => O-Acetyl-L-serine. L-Serine + Acetyl-CoA <=> O-Acetyl-L-serine + CoA (R00586, EC 2.3.1.30). Catalysed by serine O-acetyltransferase: cysE (R1T39_01810).
- 2-Oxoglutarate <=> L-Glutamate. L-Glutamate + NADP+ + H2O <=> 2-Oxoglutarate + Ammonia + NADPH + H+ (R00248, EC 1.4.1.3). Catalysed by glutamate dehydrogenase (NAD(P)+): R1T39_00320.
- (Z)-But-2-ene-1,2,3-tricarboxylate <=> (2S,3R)-3-Hydroxybutane-1,2,3-tricarboxylate. (2S,3R)-3-Hydroxybutane-1,2,3-tricarboxylate <=> (Z)-But-2-ene-1,2,3-tricarboxylate + H2O (R04425, EC 4.2.1.99). Catalysed by aconitate hydratase A / 2-methylisocitrate dehydratase: acnA.
- Pyruvate => Acetyl-CoA. Pyruvate + CoA + NAD+ <=> Acetyl-CoA + CO2 + NADH + H+ (R00209, EC 1.2.1.104). Catalysed by pyruvate dehydrogenase E1 component subunit alpha: pdhA (R1T39_01830); pyruvate dehydrogenase E1 component subunit beta: R1T39_01820; pyruvate dehydrogenase E1 component: R1T39_16030, R1T39_17015; dihydrolipoyl dehydrogenase: lpdA; pyruvate dehydrogenase E2 component (dihydrolipoyllysine-residue acetyltransferase): R1T39_01815.
- 2-Oxoglutarate => Succinyl-CoA. 2-Oxoglutarate + CoA + NAD+ <=> Succinyl-CoA + CO2 + NADH + H+ (R08549, EC 1.2.1.105). Catalysed by dihydrolipoyl dehydrogenase: lpdA; 2-oxoglutarate dehydrogenase E2 component (dihydrolipoamide succinyltransferase): odhB.
- alpha-D-Glucose 6-phosphate <=> beta-D-Fructose 6-phosphate (R02740, EC 5.3.1.9). Catalysed by glucose-6-phosphate isomerase: pgi.
- Ammonia => Carbamoyl phosphate. ATP + Ammonia + HCO3- <=> ADP + Carbamoyl phosphate + H2O (R00150, EC 2.7.2.2). Catalysed by carbamate kinase: arcC (R1T39_18340).
- Formate => CO2. Formate + NAD+ <=> H+ + CO2 + NADH (R00519, EC 1.17.1.9). Catalysed by formate dehydrogenase iron-sulfur subunit: fdh3B (R1T39_15960); formate dehydrogenase subunit gamma: R1T39_15965.
- Formaldehyde => Formate. S-Formylglutathione + H2O <=> Formate + Glutathione (R00527, EC 3.1.2.12). Catalysed by S-formylglutathione hydrolase: fghA (R1T39_12075).
- Formaldehyde => Formate. S-(Hydroxymethyl)glutathione + NAD+ <=> S-Formylglutathione + NADH + H+ (R06983, EC 1.1.1.284). Catalysed by S-(hydroxymethyl)glutathione dehydrogenase / alcohol dehydrogenase: R1T39_00125.
- D-Glucono-1,5-lactone => D-Gluconic acid. D-Glucono-1,5-lactone + H2O <=> D-Gluconic acid (R01519, EC 3.1.1.17). Catalysed by gluconolactonase: R1T39_16535.

Modules complete in this genome
- Cysteine biosynthesis, serine => cysteine (M00021)
- Citrate cycle, first carbon oxidation, oxaloacetate => 2-oxoglutarate (M00010)
- Citrate cycle, second carbon oxidation, 2-oxoglutarate => oxaloacetate (M00011)
- Glycolysis, core module involving three-carbon compounds (M00002)
- Pentose phosphate pathway (Pentose phosphate cycle) (M00004)
- Pentose phosphate pathway, oxidative phase, glucose-6P => ribulose-5P (M00006)
- Pentose phosphate pathway, non-oxidative phase, fructose-6P => ribose-5P (M00007)
- Entner-Doudoroff pathway, glucose-6P => glyceraldehyde-3P + pyruvate (M00008)
- Ethylmalonyl pathway (M00373)
- Glycine cleavage system (M00621)
- Pyruvate oxidation, pyruvate => acetyl-CoA (M00307)
- CAM (Crassulacean acid metabolism), light (M00169)
